Lactobacillus farraginis DSM 18382 = JCM 14108 (Tjmoutinho/Lactobacillus): Ether lipid metabolism
Organism: Lentilactobacillus farraginis DSM 18382 = JCM 14108
4 reactions and 2 genes.
The model file names no subsystems; reactions are grouped by the subsystem or pathway that their identifiers have in BiGG, VMH, KEGG or MetaCyc, so a group may be only a fragment of its pathway.

1. rxn07266, EC 2.7.8.2
   CDPcholine + 1-Alkyl-2-acylglycerol <=> CMP + H+ + 1-Radyl-2-acyl-sn-glycero-3-phosphocholine  (cytosol)
   Genes: 1423743_._5_._peg_._2087

2. rxn07261, EC 2.7.8.1
   CMP + 2 H+ + Plasmenylethanolamine <=> CDPethanolamine + 1-Alkenyl-2-acylglycerol  (cytosol)
   Genes: 1423743_._5_._peg_._1882

3. CDPethanolamine:1-alkyl-2-acylglycerol ethanolaminephosphotransferase, EC 2.7.8.1
   CDPethanolamine + 1-Alkyl-2-acylglycerol <=> CMP + 2 H+ + 1-Alkyl-2-acylglycerophosphoethanolamine  (cytosol)
   Genes: 1423743_._5_._peg_._1882

4. CDP-choline:1-alkyl-2-acetylglycerol cholinephosphotransferase, EC 2.7.8.2
   CDPcholine + 1-Alkyl-2-acetyl-sn-glycerol <=> CMP + H+ + 2-Acetyl-1-alkyl-sn-glycero-3-phosphocholine  (cytosol)
   Genes: 1423743_._5_._peg_._2087

Genes: 1423743_._5_._peg_._2087, 1423743_._5_._peg_._1882